Organism: Escherichia coli
Category: Metabolic

## Summary
Phospholipids are membrane components in E. coli. The major phospholipids of E. coli are phosphatidylethanolamine, phosphatidylglycerol and cardiolipin. All phospholipids contain sn-glycerol-3-phosphate esterified with fatty acids at the sn-1 and sn-2 positions. The reaction starts from a glycerone phosphate (dihydroxyacetone phosphate) produced in glycolysis. The glycerone phosphate is transformed to a sn-glycerol 3-phosphate (glycerol 3 phosphate) by NADPH driven glycerol-3-phosphate dehydrogenase. Sn-glycerol 3-phosphate is transformed to a 1-acyl-sn-glycerol 3-phosphate(1-oleyl-2-lyso-phosphatidate , 1-palmitoylglycerol 3-phosphate , 1-stearoyl-sn-glycerol 3-phosphate). This can be achieve by a sn-glycerol-3-phosphate 1-0-acyltransferase that interacts either with a long-chain acyl-CoA or with an acyl-[acp]. The 1-acyl-sn-glycerol 3-phosphate is transformed into a 1,2-diacyl-sn-glycerol 3-phosphate through a 1-acylglycerol-3-phosphate O-acyltransferase. This compound is then converted into a CPD-diacylglycerol through a CTP (phosphatidate cytididyltransferase. CPD-diacylglycerol can be transformed either to a L-1-phosphatidylserine or a L-1-phosphatidylglycerol-phosphate through a phosphatidylserine synthase or a phosphatidylglycerophosphate synthase respectively. The L-1-phosphatidylserine transforms into L-1-phosphatidylethanolamine through a phosphatidylserine decarboxylase, o the other hand L-1-phosphatidylglycerol-phosphate gets transformed into a L-1-phosphatidyl-glycerol through a phosphatidylglycerophosphatase. These 2 products combines produce a cardiolipin and a ethanolamine. The L-1 phosphatidyl-glycerol can also interact with cardiolipin synthase resulting in a glycerol and a cardiolipin.

## Reactions among these elements
1. Dihydroxyacetone phosphate + Hydrogen Ion + NADPH => NADP + Glycerol 3-phosphate; catalysed by glycerol-3-phosphate dehydrogenase (aerobic) (gpsA)

## Proteins
Glycerol-3-phosphate dehydrogenase [NAD(P)+] (gpsA, P0A6S7); Glycerol-3-phosphate acyltransferase (plsB, P0A7A7); 1-acyl-sn-glycerol-3-phosphate acyltransferase (plsC, P26647); Phosphatidate cytidylyltransferase (cdsA, P0ABG1); CDP-diacylglycerol--serine O-phosphatidyltransferase (pssA, P23830); Phosphatidylserine decarboxylase proenzyme (psd, P0A8K1); CDP-diacylglycerol--glycerol-3-phosphate 3-phosphatidyltransferase (pgsA, P0ABF8); Phosphatidylglycerophosphatase B (pgpB, P0A924); Phosphatidylglycerophosphatase A (pgpA, P18200); Cardiolipin synthase C (clsC, P75919)

## Metabolites
Carbon dioxide; CDP-DG(22:1(9Z)/22:1(11Z)); Coenzyme A; Cytidine monophosphate; Cytidine triphosphate; DG(22:1(9Z)/22:1(11Z)/0:0); Dihydroxyacetone phosphate; Ethanolamine; Glycerol 3-phosphate; Hydrogen Ion; L-Serine; NADP; NADPH; PG(22:1(9Z)/22:1(11Z)); PGP(22:1(9Z)/22:1(11Z)); Phosphate; Pyrophosphate; Water

## References
PMID 26443744

Pathway: Phospholipid Biosynthesis CL(22:1(9Z)/22:1(11Z)/22:1(9Z)/22:1(11Z)) (PW755356)